One subsystem of KBase model GCF_000093085.1, a genome-scale metabolic model of [Bacillus] selenitireducens MLS10: 3 reactions and 9 genes.
The model file names no subsystems; reactions are grouped by the subsystem or pathway that their identifiers have in BiGG, VMH, KEGG or MetaCyc, so a group may be only a fragment of its pathway.

1. fumarate reductase, EC 1.3.99.1
   Fumarate + 2-Demethylmenaquinol 8 <-> Succinate + 2-Demethylmenaquinone 8  (cytosol)
   Genes: (BSEL_RS03260 and BSEL_RS07265) or (BSEL_RS01445 and BSEL_RS07260 and BSEL_RS03255 and BSEL_RS16875) or (BSEL_RS03260 and BSEL_RS07270 and BSEL_RS07265 and BSEL_RS03265)

2. fumarate reductase, EC 1.3.99.1
   Fumarate + Menaquinol 8 <-> Succinate + Menaquinone 8  (cytosol)
   Genes: (BSEL_RS03260 and BSEL_RS07265) or (BSEL_RS01445 and BSEL_RS07260 and BSEL_RS03255 and BSEL_RS16875) or (BSEL_RS03260 and BSEL_RS07270 and BSEL_RS03265 and BSEL_RS07265)

3. Malate dehydrogenase (menaquinone 8 as acceptor), EC 1.1.99.16
   L-Malate + Menaquinone 8 -> Oxaloacetate + Menaquinol 8  (cytosol)
   Genes: BSEL_RS16625

Genes: BSEL_RS03260, BSEL_RS07265, BSEL_RS01445, BSEL_RS07260, BSEL_RS03255, BSEL_RS16875, BSEL_RS07270, BSEL_RS03265, BSEL_RS16625

Subsystem: Citric Acid Cycle